Organism: Escherichia coli (strain K12)
Category: Metabolite Pathway / Metabolic
Propagated by homology from SMP0641480

## Summary
Phospholipids are membrane components in E. coli. The major phospholipids of E. coli are phosphatidylethanolamine, phosphatidylglycerol, and cardiolipin. All phospholipids contain sn-glycerol-3-phosphate esterified with fatty acids at the sn-1 and sn-2 positions. The reaction starts from a glycerone phosphate (dihydroxyacetone phosphate) produced in glycolysis. The glycerone phosphate is transformed into an sn-glycerol 3-phosphate (glycerol 3 phosphate) by NADPH-driven glycerol-3-phosphate dehydrogenase. sn-Glycerol 3-phosphate is transformed to a 1-acyl-sn-glycerol 3-phosphate (lysophosphatidic acid). This can be achieved by an sn-glycerol-3-phosphate acyltransferase that interacts either with a long-chain acyl-CoA or with an acyl-[acp]. The 1-acyl-sn-glycerol 3-phosphate is transformed into a 1,2-diacyl-sn-glycerol 3-phosphate (phosphatidic acid) through a 1-acylglycerol-3-phosphate O-acyltransferase. This compound is then converted into a CPD-diacylglycerol through a CTP phosphatidate cytididyltransferase. CPD-diacylglycerol can be transformed either into an L-1-phosphatidylserine or an L-1-phosphatidylglycerol-phosphate through a phosphatidylserine synthase or a phosphatidylglycerophosphate synthase, respectively. The L-1-phosphatidylserine transforms into L-1-phosphatidylethanolamine through a phosphatidylserine decarboxylase. On the other hand, L-1-phosphatidylglycerol-phosphate gets transformed into an L-1-phosphatidyl-glycerol through a phosphatidylglycerophosphatase. These 2 products combine to produce a cardiolipin and an ethanolamine. The L-1 phosphatidyl-glycerol can also interact with cardiolipin synthase resulting in a glycerol and a cardiolipin.

## References
PMID 8905232, PMID 9278503, PMID 16738553, PMID 2846510

Pathway: Cardiolipin Biosynthesis CL(16:1(9Z)/16:1(9Z)/18:1(9Z)/14:0) (SMP0669361)